One subsystem of GCA_042849935.1 (dienerlab/2026_strain_course), a genome-scale metabolic model of an organism or community that the file does not name: 10 reactions and 6 genes.

reaction | equation | compartment | EC | gene rule | PMID
D-Glycerate:NAD+ 2-oxidoreductase | NAD + Glycerate <-> H+ + NADH + Hydroxypyruvate | cytosol | 1.1.1.81 | BAABZL010000001_1_1126 or BAABZL010000001_1_1527 | -
D-Glycerate:NADP+ 2-oxidoreductase | NADP + Glycerate <-> H+ + NADPH + Hydroxypyruvate | cytosol | 1.1.1.81 | BAABZL010000001_1_1126 | -
3-phospho-D-glycerate 1,2-phosphomutase | H+ + 1,3-Bisphospho-D-glycerate -> DPG | cytosol | 5.4.2.11 | - | -
2,3-bisphospho-D-glycerate 2-phosphohydrolase | H2O + DPG -> Phosphate + 2 H+ + 3-Phosphoglycerate | cytosol | 5.4.2.11 | - | -
2-Phospho-D-glycerate 2,3-phosphomutase | 2-Phospho-D-glycerate <-> 3-Phosphoglycerate | cytosol | 5.4.2.12 | BAABZL010000001_1_3783 | -
3-Phospho-D-erythronate hydro-lyase | 3-Phospho-D-erythronate <-> H2O + Phosphoenol-4-deoxy-3-tetrulosonate | cytosol | 4.2.1.11 | BAABZL010000001_1_1846 | -
ATP:(R)-glycerate 2-phosphotransferase | ATP + Glycerate -> H+ + ADP + 2-Phospho-D-glycerate | cytosol | 2.7.1.165 | BAABZL010000001_1_1100 | -
2-phospho-D-glycerate hydro-lyase (phosphoenolpyruvate-forming) | 2-Phospho-D-glycerate <-> H2O + Phosphoenolpyruvate | cytosol | 4.2.1.11 | BAABZL010000001_1_1846 | -
5,10-Methylenetetrahydrofolate:glycine hydroxymethyltransferase | H2O + Glycine + 5-10-Methylenetetrahydrofolate <-> L-Serine + Tetrahydrofolate | cytosol | 2.1.2.1 | BAABZL010000001_1_1098 | -
5,10-methylenetetrahydromethanopterin:glycine hydroxymethyltransferase | L-Serine + H4MPT -> H2O + Glycine + 5,10-Methylenetetrahydromethanopterin | cytosol | 2.1.2.1 | BAABZL010000001_1_1098 | - Closed in the default model.

Subsystem: formaldehyde assimilation I (serine pathway)